Coenzyme A Biosynthesis in an organism or community that the file does not name
Subsystem of TBhypometabat3815Balanced (celawson87/reverseEcology), a genome-scale metabolic model of an organism or community that the file does not name. It holds 5 reactions and 3 genes.

- ATP + Dephospho-CoA => ADP + CoA in the cytoplasm. ATP:dephospho-CoA 3'-phosphotransferase (EC 2.7.1.24), encoded by kb|g.234910.CDS.1827.
- L-Cysteine + 4-phosphopantothenate + CTP => PPi + CMP + (R)-4'-Phosphopantothenoyl-L-cysteine in the cytoplasm. phosphopantothenate-cysteine ligase (EC 6.3.2.5), encoded by kb|g.234910.CDS.1733.
- H+ + (R)-4'-Phosphopantothenoyl-L-cysteine => CO2 + Phosphopantetheine in the cytoplasm. N-[(R)-4'-Phosphopantothenoyl]-L-cysteine carboxy-lyase (EC 4.1.1.36), encoded by kb|g.234910.CDS.1733 and kb|g.234910.CDS.1733.
- ATP + beta-Alanine + Pantoate => PPi + AMP + PAN in the cytoplasm. (R)-Pantoate:beta-alanine ligase (AMP-forming) (EC 6.3.2.1), encoded by kb|g.234910.CDS.1603.
- ATP + L-Cysteine + 4-phosphopantothenate => PPi + (R)-4'-Phosphopantothenoyl-L-cysteine + AMP in the cytoplasm. (R)-4'-Phosphopantothenate:L-cysteine ligase (EC 6.3.2.5), encoded by kb|g.234910.CDS.1733.

Genes: kb|g.234910.CDS.1827, kb|g.234910.CDS.1733, kb|g.234910.CDS.1603